iYL1228 strain model KP12772: Extracellular exchange
Organism: Klebsiella pneumoniae strain KP12772
289 reactions.

Boundary reactions, extracellular space, leaves the system: (S)-Propane-1,2-diol; 1,3-Propanediol; 1,4-alpha-D-glucan; 1,5-Diaminopentane; 2',3'-Cyclic AMP; 2',3'-Cyclic CMP; 2',3'-Cyclic GMP; 2',3'-Cyclic UMP; 2,3-diaminopropionate; Meso-2,6-Diaminoheptanedioate; 2-Dehydro-3-deoxy-D-gluconate; 3,4-Dihydroxyphenylacetaldehyde; 3 AMP C10H12N5O7P; 3 CMP C9H12N3O8P; Guanosine 3 phosphate C10H12N5O8P; 3-hydroxycinnamic acid; 3-(3-hydroxy-phenyl)propionate; 3 UMP C9H11N2O9P; 4-Aminobutanoate; 4-Hydroxyphenylacetaldehyde; 4-Hydroxyphenylacetate; 5-Dehydro-D-gluconate; L-alanine-D-glutamate-meso-2,6-diaminoheptanedioate; L-alanine-D-glutamate-meso-2,6-diaminoheptanedioate-D-alanine; D-Arabitol; Acetate; Acetaldehyde; N-Acetyl-D-galactosamine; N-Acetyl-D-galactosamine 1-phosphate; N-Acetyl-D-glucosamine; N-Acetyl-D-glucosamine 1-phosphate; N-Acetyl-D-mannosamine; N-Acetylmuramate; 4-Amino-4-deoxy-L-arabinose modified core oligosaccharide lipid A; O-Acetyl-L-serine; Adenine; Adenosine; Adenosylcobalamin; Silver; Agmatine; 2-Oxoglutarate; Beta-Alanine; D-Alanine; L-Alanine; D-Alanyl-D-alanine; D-Allose; AMP C10H12N5O7P; N-Acetyl-D-glucosamine(anhydrous)N-Acetylmuramic acid; L-Arabinose; L-Arginine; L-Ascorbate; L-Asparagine; Arsenite; L-Aspartate; R R 2 3 Butanediol C4H10O2; Butyrate (n-C4:0); Butanesulfonate; Benzoate; Cobinamide; Cob(I)alamin; Cadmium; Cellobiose; Cys Gly C5H10N2O3S; Choline C5H14NO; Citrate; CMP C9H12N3O8P; Core oligosaccharide lipid A; L-Carnitine; Cytosine; Cu+; Hydrogen cyanide; Cyanate; D-Cysteine; L-Cysteine; Cytidine; Deoxyadenosine; DAMP C10H12N5O6P; Decanoate (n-C10:0); DCMP C9H12N3O7P; Deoxycytidine; Dodecanoate (n-C12:0); DGMP C10H12N5O7P; Deoxyguanosine; Dihydroxyacetone; Diacetyl C4H6O2; DIMP C10H12N4O7P; Deoxyinosine; Dimethyl sulfide; Dimethyl sulfoxide; Dopamine; DTMP C10H13N2O8P; DUMP C9H11N2O8P; Deoxyuridine; Ethanolamine; Ethanesulfonate; Ethanol; D-Fructose 6-phosphate; Formaldehyde; Ferric 2,3-dihydroxybenzoylserine; Fe(III)hydroxamate; Ferrichrome; Fe-enterobactin; Generic ferrioxamine-Fe-III; Formate; D-Fructose; Fructoselysine; D-Fructuronate; L-Fucose; Fumarate; D-Glucose 1-phosphate; Sn-Glycero-3-phosphocholine; Sn-Glycero-3-phosphoethanolamine; Glycerophosphoglycerol; Sn-Glycero-3-phospho-1-inositol; Glycerophosphoserine; D-Glucose 6-phosphate; D-Galactose; Beta D-Galactose; Alpha-D-Galactose 1-phosphate; D-Galactarate; D-Galactonate; L-Galactonate; Galactitol; D-Galacturonate; D-Glucosamine; D-Glucosamine 6-phosphate; GDP C10H12N5O11P2; D-Gluconate; D-Glucarate; D-Glucuronate; D-Glucuronate 1-phosphate; L-Glutamine; L-Glutamate; Glycine; D-Glyceraldehyde; Glycine betaine; Glycerol; (R)-Glycerate; Glycerol 2-phosphate; Glycerol 3-phosphate; Glycolate C2H3O3; GMP C10H12N5O8P; Guanosine; Oxidized glutathione; Reduced glutathione; GTP C10H12N5O14P3; Guanine; Hydrogen; H2O; Hydrogen peroxide.

Boundary reactions, extracellular space, leaves the system: Hydrogen sulfide; Hepta-acylated core oligosaccharide lipid A (E. coli); Hepta-acylated KDO(2)-lipid (A); Hexadecanoate (n-C16:0); Hexadecenoate (n-C16:1); Mercury charged 2 Hg; L-Histidine; L-Homoserine; Hexanoate (n-C6:0); Hypoxanthine; L-Idonate; L-Isoleucine; IMP C10H11N4O8P; Indole; Myo-Inositol; Inosine; Isethionic acid; Potassium; KDO(2)-lipid IV(A); D-Lactate; L-Lactate; Lactose C12H22O11; L-Leucine; KDO(2)-lipid (A); Cold adapted KDO(2)-lipid (A); L-Lysine; L-Lyxose; D-Malate; L-Malate; Maltose C12H22O11; Maltohexaose; Maltopentaose; Maltotriose C18H32O16; Maltotetraose; D-Mannose; D-Mannose 6-phosphate; 2(alpha-D-Mannosyl)-D-glycerate; Melibiose C12H22O11; D-Methionine; L-Methionine; L-methionine-R-sulfoxide; L-Methionine Sulfoxide; S-Methyl-L-methionine; D-Mannitol; Methanesulfonate; Nitrous oxide; Nicotinate; Nickel; NMN C11H14N2O8P; Nitric oxide; Nitrite; Nitrate; Superoxide anion; Octadecanoate (n-C18:0); Octadecenoate (n-C18:1); Octanoate (n-C8:0); Ornithine; Orotate C5H3N2O4; Phenylacetaldehyde; Phenethylamine; L-Phenylalanine; Protoheme C34H30FeN4O4; (R)-Pantothenate; Propionate (n-C3:0); Propanal; Phenylpropanoate; Phosphonate; L-Proline; L-Prolinylglycine; Psicoselysine; O-Phospho-L-serine; Putrescine; Pyruvate; Alpha-D-Ribose 5-phosphate; Ribitol; D-Ribose; L-Rhamnose; D-Sorbitol; D-Serine; L-Serine; Shikimate; Sulfur dioxide; Sulfite; Spermidine; Succinate; Sucrose C12H22O11; Sulfoacetate; L-tartrate; Taurine C2H7NO3S; Thiocyanate; Thiamin; L-Threonine; L-Threonine O-3-phosphate; Thymine C5H6N2O2; Thymidine C10H14N2O5; Trimethylamine; Trimethylamine N-oxide; Trehalose; L-Tryptophan; Thiosulfate; Tetradecanoate (n-C14:0); Tetradecenoate (n-C14:1); Tyramine; L-Tyrosine; Phosphotyrosine; UDP-N-acetyl-D-glucosamine; UDP-N-acetyl-D-galactosamine; UDPglucose; UDPgalactose; UDP-D-glucuronate; UMP C9H11N2O9P; Uracil; Urea CH4N2O; Uridine; L-Valine; Xanthine; Xanthosine 5'-phosphate; Xanthosine; D-Xylose; L-Xylulose.

Boundary reactions, extracellular space, both ways: Calcium; Chloride; CO2; Co2+; Copper; Fe2+; Iron (Fe3+); D-Glucose; H+; Magnesium; Manganese; Molybdate; Sodium; Ammonium; O2; Phosphate; Sulfate; Tungstate; Zinc.